Cardiolipin Biosynthesis CL(i-12:0/a-21:0/a-21:0/18:2(9Z,11Z)) (SMP0050485, PW051393)

Organism: Homo sapiens
Category: Disease

Description
Cardiolipin (CL) is an important component of the inner mitochondrial membrane where it constitutes about 20% of the total lipid composition. It is essential for the optimal function of numerous enzymes that are involved in mitochondrial energy metabolism. (Wikipedia) Cardiolipin biosynthesis occurs mainly in the mitochondria, but there also exists an alternative synthesis route for CDP-diacylglycerol that takes place in the endoplasmic reticulum. This second route may supplement this pathway. All membrane-localized enzymes are coloured dark green in the image. First, dihydroxyacetone phosphate (or glycerone phosphate) from glycolysis is used by the cytosolic enzyme glycerol-3-phosphate dehydrogenase [NAD(+)] to synthesize sn-glycerol 3-phosphate. Second, the mitochondrial outer membrane enzyme glycerol-3-phosphate acyltransferase esterifies an acyl-group to the sn-1 position of sn-glycerol 3-phosphate to form 1-acyl-sn-glycerol 3-phosphate (lysophosphatidic acid or LPA). Third, the enzyme 1-acyl-sn-glycerol-3-phosphate acyltransferase converts LPA into phosphatidic acid (PA or 1,2-diacyl-sn-glycerol 3-phosphate) by esterifying an acyl-group to the sn-2 position of the glycerol backbone. PA is then transferred to the inner mitochondrial membrane to continue cardiolipin synthesis. Fourth, magnesium-dependent phosphatidate cytidylyltransferase catalyzes the conversion of PA into CDP-diacylglycerol. Fifth, CDP-diacylglycerol--glycerol-3-phosphate 3-phosphatidyltransferase synthesizes phosphatidylglycerophosphate (PGP). Sixth, phosphatidylglycerophosphatase and protein-tyrosine phosphatase dephosphorylates PGP to form phosphatidylglycerol (PG). Last, cardiolipin synthase catalyzes the synthesis of cardiolipin by transferring a phosphatidyl group from a second CDP-diacylglycerol to PG. It requires a divalent metal cation cofactor. Newly synthesized cardiolipins undergo remodeling, a process carried out by the enzyme tafazzin. A mutated tafazzin gene disrupts this post-synthetic remodeling and causes Barth syndrome (BTHS), an X-linked human disease (PMID: 16973164). BTHS patients seem to lack acyl specificity and consequently, many potential cardiolipin species can exist (PMID: 16226238).

Proteins
Phosphatidate cytidylyltransferase 2 (CDS2, O95674); Cardiolipin synthase (CRLS1, Q9UJA2); CDP-diacylglycerol--glycerol-3-phosphate 3-phosphatidyltransferase, mitochondrial (PGS1, Q32NB8); Glycerol-3-phosphate acyltransferase 1, mitochondrial (GPAM, Q9HCL2); Glycerol-3-phosphate dehydrogenase [NAD(+)], cytoplasmic (GPD1, P21695); Phosphatidylglycerophosphatase and protein-tyrosine phosphatase 1 (PTPMT1, Q8WUK0); 1-acyl-sn-glycerol-3-phosphate acyltransferase epsilon (AGPAT5, Q9NUQ2)

Metabolites
Anteisoheneicosanoyl-CoA; CDP-DG(a-21:0/18:2(9Z,11Z)); CDP-DG(i-12:0/a-21:0); CL(i-12:0/a-21:0/a-21:0/18:2(9Z,11Z)); Coenzyme A; Cytidine monophosphate; Cytidine triphosphate; Dihydroxyacetone phosphate; Glycerol 3-phosphate; Hydrogen Ion; Isododecanoyl-CoA; LPA(i-12:0/0:0); NAD; NADH; PA(i-12:0/a-21:0); PG(i-12:0/a-21:0); PGP(i-12:0/a-21:0); Phosphate; Pyrophosphate; Water

Reactions
1. NADH + Dihydroxyacetone phosphate + Hydrogen Ion => NAD + Glycerol 3-phosphate; catalyst: Glycerol-3-phosphate dehydrogenase [NAD(+)], cytoplasmic (GPD1)
2. Isododecanoyl-CoA + Glycerol 3-phosphate => Coenzyme A + LPA(i-12:0/0:0); catalyst: Glycerol-3-phosphate acyltransferase 1, mitochondrial (GPAM)
3. LPA(i-12:0/0:0) + Anteisoheneicosanoyl-CoA => Coenzyme A + PA(i-12:0/a-21:0); catalyst: 1-acyl-sn-glycerol-3-phosphate acyltransferase epsilon (AGPAT5)
4. Cytidine triphosphate + PA(i-12:0/a-21:0) => CDP-DG(i-12:0/a-21:0) + Pyrophosphate; catalyst: Phosphatidate cytidylyltransferase 2 (CDS2); EC 2.7.7.41
5. CDP-DG(i-12:0/a-21:0) + Glycerol 3-phosphate => Cytidine monophosphate + PGP(i-12:0/a-21:0); catalyst: CDP-diacylglycerol--glycerol-3-phosphate 3-phosphatidyltransferase, mitochondrial (PGS1); EC 2.7.8.5
6. Water + PGP(i-12:0/a-21:0) => Phosphate + PG(i-12:0/a-21:0); catalyst: Phosphatidylglycerophosphatase and protein-tyrosine phosphatase 1 (PTPMT1)
7. PG(i-12:0/a-21:0) + CDP-DG(a-21:0/18:2(9Z,11Z)) => Cytidine monophosphate + CL(i-12:0/a-21:0/a-21:0/18:2(9Z,11Z)); catalyst: Cardiolipin synthase (CRLS1)

Linked pathways
Glycolysis via Dihydroxyacetone phosphate

References
PMID 16678169, PMID 21173190, PMID 22409430, PMID 18238778, PMID 16460752, PMID 24549054, PMID 7772607, PMID 14702039, PMID 17974005